Streptomycin biosynthesis in Listeria monocytogenes J0161
Subsystem of Path2Models BMID000000142620, a genome-scale metabolic model of Listeria monocytogenes J0161. It holds 7 reactions and 7 genes.
The model assigns no subsystems; reactions are grouped by the KEGG pathway of their KEGG reaction, so a group may be only a fragment of its pathway. Arrows are two-way because the pipeline did not curate directions.

1. ATP:D-glucose 6-phosphotransferase (MNXR2720_i), EC 2.7.1.1, 2.7.1.2
   H(+) + beta-D-glucose 6-phosphate(2-) + ADP <-> ATP + D-glucopyranose  (intracellular)
   Genes: LMOG_00370

2. 1D-myo-Inositol 3-phosphate phosphohydrolase (MNXR3546_i), EC 3.1.3.25
   H2O + 1D-myo-inositol 3-phosphate(2-) <-> myo-inositol + phosphate  (intracellular)
   Genes: LMOG_00653

3. dTDP-6-deoxy-L-talose:NADP+ 4-oxidoreductase (MNXR19172_i), EC 1.1.1.133, 1.1.1.134
   H(+) + dTDP-4-dehydro-6-deoxy-L-mannose(2-) + NADPH <-> NADP(+) + dTDP-6-deoxy-beta-L-mannose  (intracellular)
   Genes: LMOG_00634

4. dTDP-4-dehydro-6-deoxy-D-glucose 3,5-epimerase (MNXR20325_i), EC 5.1.3.13
   dTDP-4-dehydro-6-deoxy-L-mannose(2-) <-> dTDP-4-dehydro-6-deoxy-alpha-D-glucose  (intracellular)
   Genes: LMOG_03307

5. dTDPglucose 4,6-hydro-lyase (MNXR5009_i), EC 4.2.1.46
   H2O + dTDP-4-dehydro-6-deoxy-alpha-D-glucose <-> dTDP-alpha-D-glucose  (intracellular)
   Genes: LMOG_00635

6. dTTP:alpha-D-glucose-1-phosphate thymidylyltransferase (MNXR31449_i), EC 2.7.7.24, 2.7.7.33
   H(+) + diphosphate(3-) + dTDP-alpha-D-glucose <-> H(+) + dTTP(3-) + alpha-D-glucose 1-phosphate(2-)  (intracellular)
   Genes: LMOG_03306

7. alpha-D-Glucose 1-phosphate 1,6-phosphomutase (MNXR53829_i), EC 5.4.2.2, 5.4.2.5
   beta-D-glucose 6-phosphate(2-) <-> alpha-D-glucose 1-phosphate(2-)  (intracellular)
   Genes: LMOG_02389

Genes: LMOG_00370, LMOG_00653, LMOG_00634, LMOG_03307, LMOG_00635, LMOG_03306, LMOG_02389